Cardiolipin Biosynthesis CL(10:0/19:0/20:0/25:0) (SMP0178883)

Organism: Homo sapiens
Category: Metabolic

Reactions among these elements
1. Dihydroxyacetone phosphate + NADH => Glycerol 3-phosphate + NAD; catalysed by Glycerol-3-phosphate dehydrogenase [NAD(+)], cytoplasmic (GPD1)
2. Decanoyl-CoA + Glycerol 3-phosphate => Coenzyme A + LysoPA(10:0/0:0); catalysed by Glycerol-3-phosphate acyltransferase (GPAM), glycerol-3-phosphate acyltransferase
3. LysoPA(10:0/0:0) + Nonadecanoyl-CoA => Coenzyme A + PA(10:0/19:0); catalysed by 1-Acyl-sn-glycerol-3-phosphate acyltransferase epsilon

Proteins
Glycerol-3-phosphate dehydrogenase [NAD(+)], cytoplasmic (GPD1, P21695); 1-Acyl-sn-glycerol-3-phosphate acyltransferase epsilon (AGPAT5, Q9NUQ2); Phosphatidate cytidylyltransferase 2 (CDS2, O95674); CDP-diacylglycerol--glycerol-3-phosphate 3-phosphatidyltransferase, mitochondrial (PGS1, Q32NB8); Phosphatidylglycerophosphatase and protein-tyrosine phosphatase 1 (PTPMT1, Q8WUK0); Cardiolipin synthase (CRLS1, Q9UJA2); Glycerol-3-phosphate acyltransferase

Genes in the diagram
GPAM

Metabolites
CDP-DG(20:0/25:0); Coenzyme A; Cytidine monophosphate; Cytidine triphosphate; Decanoyl-CoA; Dihydroxyacetone phosphate; Glycerol 3-phosphate; Hydrogen Ion; LysoPA(10:0/0:0); NAD; NADH; Nonadecanoyl-CoA; PA(10:0/19:0); PG(16:0/16:0); Phosphate; Pyrophosphate; Water

Summary
Cardiolipin (CL) is an important component of the inner mitochondrial membrane where it constitutes about 20% of the total lipid composition. It is essential for the optimal function of numerous enzymes that are involved in mitochondrial energy metabolism (Wikipedia). Cardiolipin biosynthesis occurs mainly in the mitochondria, but there also exists an alternative synthesis route for CDP-diacylglycerol that takes place in the endoplasmic reticulum. This second route may supplement this pathway. All membrane-localized enzymes are coloured dark green in the image. First, dihydroxyacetone phosphate (or glycerone phosphate) from glycolysis is used by the cytosolic enzyme glycerol-3-phosphate dehydrogenase [NAD(+)] to synthesize sn-glycerol 3-phosphate. Second, the mitochondrial outer membrane enzyme glycerol-3-phosphate acyltransferase esterifies an acyl-group to the sn-1 position of sn-glycerol 3-phosphate to form 1-acyl-sn-glycerol 3-phosphate (lysophosphatidic acid or LPA). Third, the enzyme 1-acyl-sn-glycerol-3-phosphate acyltransferase converts LPA into phosphatidic acid (PA or 1,2-diacyl-sn-glycerol 3-phosphate) by esterifying an acyl-group to the sn-2 position of the glycerol backbone. PA is then transferred to the inner mitochondrial membrane to continue cardiolipin synthesis. Fourth, magnesium-dependent phosphatidate cytidylyltransferase catalyzes the conversion of PA into CDP-diacylglycerol. Fifth, CDP-diacylglycerol--glycerol-3-phosphate 3-phosphatidyltransferase synthesizes phosphatidylglycerophosphate (PGP). Sixth, phosphatidylglycerophosphatase and protein-tyrosine phosphatase dephosphorylates PGP to form phosphatidylglycerol (PG). Last, cardiolipin synthase catalyzes the synthesis of cardiolipin by transferring a phosphatidyl group from a second CDP-diacylglycerol to PG. It requires a divalent metal cation cofactor.

References
PMID 16678169, PMID 21173190, PMID 22409430, PMID 16460752, PMID 24549054, PMID 7772607, PMID 14702039, PMID 17974005